One subsystem of 342617.7 (emmamglass/PATHGENN), a genome-scale metabolic model of Streptococcus agalactiae CJB111: 9 reactions and 16 genes.
The model file names no subsystems; reactions are grouped by the subsystem or pathway that their identifiers have in BiGG, VMH, KEGG or MetaCyc, so a group may be only a fragment of its pathway.
Gene identifiers with a prefix, such as ara:Arad_4048, appear to be sequence matches in KEGG and can belong to other species.

1. (R)-S-Lactoylglutathione methylglyoxal-lyase (isomerizing), EC 4.4.1.5
   (R)-S-Lactoylglutathione ⇌ GSH + 2-Oxopropanal  (cytosol)
   Genes: ara:Arad_4048 or sag:SAG1541 or sag:SAG1478

2. Glyoxalase Ii, EC 3.1.2.6
   H2O + (R)-S-Lactoylglutathione ⇌ D-Lactate + GSH + H+  (cytosol)
   Genes: erm:EYR00_07515 or phx:KGNDJEFE_00345 or ccb:Clocel_2069 or vpn:A21D_03240 or sag:SAG0522

3. D-Lactate Dehydrogenase, EC 1.1.1.28
   NAD + D-Lactate ⇌ NADH + Pyruvate + H+  (cytosol)
   Genes: san:gbs0668

4. Pyruvate Formate Lyase, EC 2.3.1.54
   CoA + Pyruvate ⇌ Acetyl-CoA + Formate  (cytosol)
   Genes: sag:SAG0331 or sag:SAG1727

5. Ppdk, EC 2.7.9.1
   ATP + Phosphate + Pyruvate → PPi + AMP + Phosphoenolpyruvate + 2 H+  (cytosol)
   Genes: sak:SAK_1682

6. NTP:pyruvate O2-phosphotransferase, EC 2.7.1.40
   NTP + Pyruvate ⇌ NDP + Phosphoenolpyruvate + H+  (cytosol)
   Genes: sag:SAG0941

7. Phosphoenolpyruvate Carboxylase, EC 4.1.1.31
   H2O + CO2 + Phosphoenolpyruvate ⇌ Phosphate + Oxaloacetate + H+  (cytosol)
   Genes: sag:SAG0759

8. 'malic' enzyme, EC 1.1.1.38, 1.1.1.39
   L-Malate + NAD ⇌ NADH + CO2 + Pyruvate  (cytosol)
   Genes: sagm:BSA_19360

9. Acylphosphatase, EC 3.6.1.7
   H2O + Acetylphosphate → Phosphate + Acetate + H+  (cytosol)
   Genes: sagm:BSA_16690

Genes: sag:SAG0331, sag:SAG1727, ara:Arad_4048, sag:SAG1541, sag:SAG1478, erm:EYR00_07515, phx:KGNDJEFE_00345, ccb:Clocel_2069, vpn:A21D_03240, sag:SAG0522, sak:SAK_1682, sagm:BSA_16690, sagm:BSA_19360, sag:SAG0941, sag:SAG0759, san:gbs0668

Subsystem: Pyruvate metabolism